Riboflavin, FMN and FAD metabolism in Lactiplantibacillus plantarum WCFS1
Subsystem of Lactobacillus_plantarum_WCFS1_SEED_model (yw595/SEED), a genome-scale metabolic model of Lactiplantibacillus plantarum WCFS1. It holds 5 reactions and 4 genes.

reaction | equation | compartment | EC | gene rule | PMID
GTP 7,8-8,9-dihydrolase (pyrophosphate-forming) | 3 H2O + GTP => PPi + Formate + H+ + 2,5-Diamino-6-(5'-phosphoribosylamino)-4-pyrimidineone | cytosol | 3.5.4.25 | peg.1185 | -
3,4-Dihydroxy-2-butanone 4-phosphate synthase | D-Ribulose5-phosphate => Formate + H+ + 3-4-dihydroxy-2-butanone4-phosphate | cytosol | 4.1.99.12 | peg.1185 | -
6,7-Dimethyl-8-(1-D-ribityl)lumazine:6,7-dimethyl-8-(1-D-ribityl) | 4--1-D-Ribitylamino-5-aminouracil + 3-4-dihydroxy-2-butanone4-phosphate <=> 2 H2O + Phosphate + H+ + 6-7-Dimethyl-8--1-D-ribityllumazine | cytosol | 2.5.1.78 | peg.1186 | -
ATP:riboflavin 5'-phosphotransferase | ATP + Riboflavin <=> ADP + FMN | cytosol | 2.7.1.26 | (peg.1690) or (peg.719) | -
ATP:FMN adenylyltransferase | ATP + FMN => PPi + FAD | cytosol | 2.7.7.2 | (peg.1690) or (peg.719) | -